CDP-6-deoxy-D-gulose biosynthesis in an organism or community that the file does not name
Subsystem of B_longum_NCC2705 (cumbof/muODE), a genome-scale metabolic model of an organism or community that the file does not name. It holds 5 reactions and 1 gene.

reaction | equation | compartment | EC | gene rule | PMID
alpha-D-Glucose 1-phosphate 1,6-phosphomutase | Glucose-1-phosphate <-> D-glucose-6-phosphate | cytosol | 5.4.2.2 | NC_004307_2_1651 | -
D-Ribose 1,5-phosphomutase | Ribose 1-phosphate <-> ribose-5-phosphate | cytosol | 5.4.2.2 | NC_004307_2_1651 | -
alpha-D-Hexose 1-phosphate 1,6-phosphomutase | alpha-D-Hexose 1-phosphate <-> alpha-D-Hexose 6-phosphate | cytosol | 5.4.2.2 | NC_004307_2_1651 | -
alpha-D-glucose 1,6-phosphomutase | Glucose-1-phosphate <-> beta-D-Glucose 6-phosphate | cytosol | 5.4.2.2 | NC_004307_2_1651 | -
D-Ribose 1,5-phosphomutase | Ribose 1-phosphate <-> alpha-D-Ribose 5-phosphate | cytosol | 5.4.2.2 | NC_004307_2_1651 | -